Nitrogen metabolism in Streptococcus pyogenes STAB1102
Subsystem of 1437008.3 (emmamglass/PATHGENN), a genome-scale metabolic model of Streptococcus pyogenes STAB1102. It holds 3 reactions and 7 genes.
The model file names no subsystems; reactions are grouped by the subsystem or pathway that their identifiers have in BiGG, VMH, KEGG or MetaCyc, so a group may be only a fragment of its pathway.
The model names genes by KEGG entries, such as amij:EQM06_11510. These are probably homologs, not this organism's own genes.

- Ethylnitronate + O2 + H+ + FMNH2 <=> Nitrite + H2O + FMN + Acetaldehyde in the cytosol. ethylnitronate:oxygen 2-oxidoreductase (nitrite-forming) (EC 1.13.12.16), encoded by amij:EQM06_11510 or abut:Ami103574_14870.
- 3 NADH + 4 H+ + Nitrite => NH4OH + H2O + 3 NAD in the cytosol. ammonium-hydroxide:NADP+ oxidoreductase (EC 1.7.1.4), encoded by ccb:Clocel_3480.
- Carbamate + ATP <=> ADP + Carbamoylphosphate in the cytosol. ATP:carbamate phosphotransferase (EC 2.7.2.2), encoded by spy:SPy_0833 or stg:MGAS15252_0671 or spyh:L897_06330 or haxi:HAALTHF_04080n.

Genes: amij:EQM06_11510, abut:Ami103574_14870, ccb:Clocel_3480, spy:SPy_0833, stg:MGAS15252_0671, spyh:L897_06330, haxi:HAALTHF_04080n